One subsystem of AGORA2 Acinetobacter baumannii AB 2008 23 01 01 7, a genome-scale metabolic model of Acinetobacter baumannii AB 2008 23 01 01 7, version 2.01: 25 reactions and 34 genes.

- Ethanol + NAD+ <-> Acetaldehyde + H+ + NADH in the cytosol. alcohol dehydrogenase (ethanol) (EC 1.1.1.1, 1.1.1.71), encoded by B757_RS0105340 or B757_RS0112550 or B757_RS0107345 or B757_RS0109125 or B757_RS0111130.
- Acetaldehyde + H2O + NAD+ -> Acetate + 2 H+ + NADH in the cytosol. Aldehyde Dehydrogenase (Acetaldehyde, NAD) (EC 1.2.1.3, 1.2.1.5), encoded by B757_RS0108930 or B757_RS0103335 or B757_RS0112880 or B757_RS0114410 or B757_RS0109110 or B757_RS0113105.
- Acetate + ATP + CoA -> Acetyl-CoA + AMP + Diphosphate in the cytosol. Acetyl Coenzyme A Synthetase (EC 6.2.1.1), encoded by B757_RS0104085.
- S-Acetyldihydrolipoamide + CoA <-> Acetyl-CoA + dihydrolipoamide in the cytosol. pyruvate dehydrogenase (dihydrolipoamide) reversible (EC 2.3.1.12), encoded by B757_RS0103995 or B757_RS0119505.
- dihydrolipoamide + NAD+ -> H+ + lipoamide + NADH in the cytosol. pyruvate dehydrogenase (dihydrolipoamide dehydrogenase) (EC 1.8.1.4), encoded by B757_RS0106445 or B757_RS0105255 or B757_RS0119510.
- Acetaldehyde + Thiamine diphosphate <-> Hydroxy ethyl Thiamin diphosphate in the cytosol. Thiamin diphosphate carboxylase, encoded by B757_RS0113095.
- D-Glyceraldehyde + H2O + NAD+ -> D-glycerate + 2 H+ + NADH in the cytosol. aldehyde dehydrogenase D glyceraldehyde NAD, encoded by B757_RS0109110 or B757_RS0114410 or B757_RS0113105 or B757_RS0108930 or B757_RS0112880 or B757_RS0103335.
- D-Glycerate 2-phosphate <-> H2O + Phosphoenolpyruvate in the cytosol. Enolase (EC 4.2.1.11), encoded by 1221261.3.444_3.peg.
- ADP + H+ + Phosphoenolpyruvate -> ATP + Pyruvate in the cytosol. Pyruvate Kinase (EC 2.7.1.40), no gene assigned.
- L-lactate + NAD+ <-> H+ + NADH + Pyruvate in the cytosol. L-Lactate Dehydrogenase (EC 1.1.1.27), encoded by B757_RS0106560.
- ATP + H2O + Pyruvate -> AMP + 2 H+ + Phosphoenolpyruvate + phosphate in the cytosol. phosphoenolpyruvate synthase (EC 2.7.9.2), encoded by B757_RS0115410.
- ATP + D-Fructose 1-phosphate -> ADP + D-Fructose 1,6-bisphosphate + H+ in the cytosol. fructose-1-phosphate kinase (EC 2.7.1.56), encoded by B757_RS0112030 and unknown gene.
- D-Fructose 1,6-bisphosphate <-> Dihydroxyacetone phosphate + Glyceraldehyde 3-phosphate in the cytosol. Fructose-Bisphosphate Aldolase (EC 4.1.2.13), encoded by 1221261.3.3634_5.peg.
- Dihydroxyacetone phosphate <-> Glyceraldehyde 3-phosphate in the cytosol. Triose-Phosphate Isomerase (EC 5.3.1.1), encoded by 1221261.3.522_45.peg.
- Glyceraldehyde 3-phosphate + NAD+ + phosphate <-> 3-Phospho-D-glyceroyl phosphate + H+ + NADH in the cytosol. Glyceraldehyde-3-Phosphate Dehydrogenase (EC 1.2.1.12, 1.2.1.59), encoded by 1221261.3.3450_11.peg or 1221261.3.679_13.peg.
- Glyceraldehyde 3-phosphate + NADP+ + phosphate <-> 3-Phospho-D-glyceroyl phosphate + H+ + NADPH in the cytosol. D-Glyceraldehyde-3-phosphate:NADP+ oxidoreductase(phosphorylating) (EC 1.2.1.13, 1.2.1.59), encoded by 1221261.3.2602_15.peg or 1221261.3.679_13.peg.
- 3-Phospho-D-glycerate + ATP <-> 3-Phospho-D-glyceroyl phosphate + ADP in the cytosol. Phosphoglycerate Kinase (EC 2.7.2.3), encoded by 1221261.3.3632_30.peg.
- D-Fructose 1,6-bisphosphate + H2O -> D-Fructose 6-phosphate + phosphate in the cytosol. Fructose-Bisphosphatase (EC 3.1.3.11), encoded by 1221261.3.2663_8.peg.
- beta-D-glucose 6-phosphate <-> D-Fructose 6-phosphate in the cytosol. beta-D-Glucose 6-phosphate ketol-isomerase (EC 5.3.1.9), encoded by B757_RS0106585.
- D-Glucose 6-phosphate <-> D-Fructose 6-phosphate in the cytosol. Glucose-6-Phosphate Isomerase (EC 5.3.1.9), encoded by 1221261.3.1295_27.peg.
- GTP + Oxaloacetate -> CO2 + GDP + Phosphoenolpyruvate in the cytosol. Phosphoenolpyruvate Carboxykinase (GTP) (EC 4.1.1.32), encoded by 1221261.3.2488_21.peg.
- ATP + D-Tagatose 6-phosphate -> ADP + H+ + D-Tagatose 1,6-biphosphate in the cytosol. Phosphofructokinase (EC 2.7.1.11), encoded by unknown gene and B757_RS0112030.
- D-Glycerate 2-phosphate <-> 3-Phospho-D-glycerate in the cytosol. Phosphoglycerate Mutase (EC 5.4.2.1, 5.4.2.11, 5.4.2.12), encoded by B757_RS0107855.
- D-Glucose 1-phosphate <-> D-Glucose 6-phosphate in the cytosol. Phosphoglucomutase (EC 5.4.2.2, 5.4.2.5, 5.4.2.8), encoded by B757_RS0114875.
- D-Glucose 6-phosphate <-> beta-D-glucose 6-phosphate in the cytosol. alpha-D-Glucose 6-phosphate ketol-isomerase (EC 5.3.1.9), encoded by B757_RS0106585.

Subsystem: Glycolysis/gluconeogenesis